# De Novo Triacylglycerol Biosynthesis TG(20:3(5Z,8Z,11Z)/16:1(9Z)/22:4(7Z,10Z,13Z,16Z)) (PW138218)

Organism: Mus musculus
Category: Metabolic
Propagated by homology from PW023996

## Summary
A triglyceride (TG, triacylglycerol, TAG, or triacylglyceride) is an ester derived from glycerol and three fatty acids. Triglycerides are the main constituents of body fat in humans and other animals, as well as vegetable fat. They are also present in the blood to enable the bidirectional transference of adipose fat and blood glucose from the liver, and are a major component of human skin oils. (Wikipedia) De novo biosynthesis of triglycerides is also known as the phosphatidic acid pathway, and it is mainly associated with the liver and adipose tissue. All membrane-localized enzymes are coloured dark green in the image. First, dihydroxyacetone phosphate (or glycerone phosphate) from glycolysis is used by the cytosolic enzyme glycerol-3-phosphate dehydrogenase [NAD(+)] to synthesize sn-glycerol 3-phosphate. Second, the mitochondrial outer membrane enzyme glycerol-3-phosphate acyltransferase esterifies an acyl-group to the sn-1 position of sn-glycerol 3-phosphate to form 1-acyl-sn-glycerol 3-phosphate (lysophosphatidic acid or LPA). The next three steps are localized to the endoplasmic reticulum membrane. The enzyme 1-acyl-sn-glycerol-3-phosphate acyltransferase converts LPA into phosphatidic acid (1,2-diacyl-sn-glycerol 3-phosphate) by esterifying an acyl-group to the sn-2 position of the glycerol backbone. Next, magnesium-dependent phosphatidate phosphatase catalyzes the conversion of phosphatidic acid into diacylglycerol. Last, the enzyme diacylglycerol O-acyltransferase synthesizes triacylglycerol from diacylglycerol and a fatty acyl-CoA.

## Reactions among these elements
1. Dihydroxyacetone phosphate + NADH => Glycerol 3-phosphate + NAD; enzyme: Glycerol-3-phosphate dehydrogenase [NAD(+)], cytoplasmic (Gpd1)
2. Meadoyl-CoA + Glycerol 3-phosphate => Coenzyme A + LysoPA(20:3(5Z,8Z,11Z)/0:0); enzyme: Glycerol-3-phosphate acyltransferase (Gpam)
3. LysoPA(20:3(5Z,8Z,11Z)/0:0) + Palmitoleyl-CoA => Coenzyme A + PA(20:3(5Z,8Z,11Z)/16:1(9Z)); enzyme: 1-Acyl-sn-glycerol-3-phosphate acyltransferase
4. PA(20:3(5Z,8Z,11Z)/16:1(9Z)) + Water => DG(20:3(5Z,8Z,11Z)/16:1(9Z)/0:0) + Phosphate; enzyme: Phosphatidate phosphatase
5. DG(20:3(5Z,8Z,11Z)/16:1(9Z)/0:0) + Adrenoyl-CoA => TG(20:3(5Z,8Z,11Z)/16:1(9Z)/22:4(7Z,10Z,13Z,16Z)) + Coenzyme A; enzyme: Diacylglycerol O-acyltransferase

## Proteins
Glycerol-3-phosphate dehydrogenase [NAD(+)], cytoplasmic (Gpd1, P13707); Glycerol-3-phosphate dehydrogenase [NAD(+)], cytoplasmic (Gpd1, Q5DTS5); Glycerol-3-phosphate acyltransferase; 1-acyl-sn-glycerol-3-phosphate acyltransferase

## Genes in the diagram
Gpam, Agpat1, Lpin1, Dgat1

## Metabolites
Adrenoyl-CoA; Coenzyme A; DG(20:3(5Z,8Z,11Z)/16:1(9Z)/0:0); Dihydroxyacetone phosphate; Glycerol 3-phosphate; Hydrogen Ion; LysoPA(20:3(5Z,8Z,11Z)/0:0); Meadoyl-CoA; NAD; NADH; PA(20:3(5Z,8Z,11Z)/16:1(9Z)); Palmitoleyl-CoA; Phosphate; TG(20:3(5Z,8Z,11Z)/16:1(9Z)/22:4(7Z,10Z,13Z,16Z)); Water